Pathway: Monobactam biosynthesis - Brucella suis ZW043
KEGG pathway bsw00261
Organism: Brucella suis ZW043 (Prokaryotes > Bacteria > Alphaproteobacteria > Brucella)
Genes are placed on KEGG's reference pathway by orthology. The organism may not use every step.
Class: Metabolism > Biosynthesis of other secondary metabolites

[Reactions]
* L-Aspartate => 4-Phospho-L-aspartate. ATP + L-Aspartate <=> ADP + 4-Phospho-L-aspartate (R00480, EC 2.7.2.4). Catalysed by aspartate kinase: IY71_09185.
* Sulfate => Adenylyl sulfate. ATP + Sulfate <=> Diphosphate + Adenylyl sulfate (R00529, EC 2.7.7.4). Catalysed by bifunctional enzyme CysN/CysC: IY71_01080; sulfate adenylyltransferase subunit 2: IY71_01075.
* Pyruvate + L-Aspartate 4-semialdehyde => (2S,4S)-4-Hydroxy-2,3,4,5-tetrahydrodipicolinate. L-Aspartate 4-semialdehyde + Pyruvate <=> (2S,4S)-4-Hydroxy-2,3,4,5-tetrahydrodipicolinate + H2O (R10147, EC 4.3.3.7). Catalysed by 4-hydroxy-tetrahydrodipicolinate synthase: IY71_03280, IY71_13100.
* (2S,4S)-4-Hydroxy-2,3,4,5-tetrahydrodipicolinate => 2,3,4,5-Tetrahydrodipicolinate. 2,3,4,5-Tetrahydrodipicolinate + NAD+ + H2O <=> (2S,4S)-4-Hydroxy-2,3,4,5-tetrahydrodipicolinate + NADH + H+ (R04198, EC 1.17.1.8). Catalysed by 4-hydroxy-tetrahydrodipicolinate reductase: IY71_16240.
* (2S,4S)-4-Hydroxy-2,3,4,5-tetrahydrodipicolinate => 2,3,4,5-Tetrahydrodipicolinate. 2,3,4,5-Tetrahydrodipicolinate + NADP+ + H2O <=> (2S,4S)-4-Hydroxy-2,3,4,5-tetrahydrodipicolinate + NADPH + H+ (R04199, EC 1.17.1.8). Catalysed by 4-hydroxy-tetrahydrodipicolinate reductase: IY71_16240.

[Other genes on the map]
* IY71_15420: aspartate-semialdehyde dehydrogenase [K00133; EC 1.2.1.11]
